One subsystem of 39950.6 (emmamglass/ProbioticsAndWomensHealth), a genome-scale metabolic model of Dialister pneumosintes: 9 reactions and 8 genes.
The model file names no subsystems; reactions are grouped by the subsystem or pathway that their identifiers have in BiGG, VMH, KEGG or MetaCyc, so a group may be only a fragment of its pathway.
The model names genes by KEGG entries, such as vat:B7L28_00140. These are probably homologs, not this organism's own genes.

reaction | equation | compartment | EC | gene rule | PMID
5-amino-6-(5-phosphoribitylamino)uracil phosphatase | 5-Amino-6--5-phosphoribitylaminouracil + H2O -> Phosphate + 4--1-D-Ribitylamino-5-aminouracil | cytosol | 3.1.3.-, 3.1.3.104 | vat:B7L28_00140 or palb:EJC50_16670 | -
5-amino-6-(D-ribitylamino)uracil butanedionetransferase | 4--1-D-Ribitylamino-5-aminouracil + 3-4-dihydroxy-2-butanone4-phosphate -> 2 H2O + Phosphate + H+ + 6-7-Dimethyl-8--1-D-ribityllumazine | cytosol | 2.5.1.78 | dpn:BCB69_02290 | -
6,7-Dimethyl-8-(1-D-ribityl)lumazine:6,7-dimethyl-8-(1-D-ribityl) | 2 6-7-Dimethyl-8--1-D-ribityllumazine + H+ -> Riboflavin + 4--1-D-Ribitylamino-5-aminouracil | cytosol | 2.5.1.9 | dpn:BCB69_02280 | -
ATP:riboflavin 5'-phosphotransferase | ATP + Riboflavin <-> FMN + ADP | cytosol | 2.7.1.26 | dpn:BCB69_04465 or sbr:SY1_23010 | -
ATP:FMN adenylyltransferase | ATP + FMN -> FAD + PPi | cytosol | 2.7.7.2 | dpn:BCB69_04465 or sbr:SY1_23010 | -
3,4-Dihydroxy-2-butanone 4-phosphate synthase | D-Ribulose5-phosphate -> 3-4-dihydroxy-2-butanone4-phosphate + Formate + H+ | cytosol | 4.1.99.12 | dpn:BCB69_02285 | -
GTP 7,8-8,9-dihydrolase (diphosphate-forming) | 3 H2O + GTP -> 2,5-Diamino-6-(5'-phosphoribosylamino)-4-pyrimidineone + PPi + Formate + 3 H+ | cytosol | 3.5.4.25 | dpn:BCB69_02285 | -
2,5-Diamino-6-hydroxy-4-(5-phosphoribosylamino)-pyrimidine 2-aminohydrolase | H2O + H+ + 2,5-Diamino-6-(5'-phosphoribosylamino)-4-pyrimidineone -> 5-Amino-6--5-phosphoribosylaminouracil + NH3 | cytosol | 3.5.4.26 | dpn:BCB69_02275 | -
5-Amino-6-(5-Phosphoribitylamino)Uracil:Nadp+ 1'-Oxidoreductase | NADP + 5-Amino-6--5-phosphoribitylaminouracil <-> NADPH + H+ + 5-Amino-6--5-phosphoribosylaminouracil | cytosol | 1.1.1.193 | dpn:BCB69_02275 | -

Subsystem: Riboflavin metabolism